ecoli_k12_genome (kshitijtandon/fisabio-gapseq-workshop): PWY1
Organism: an organism or community that the file does not name
4 reactions and 2 genes.

1. Ferrocytochrome-c:oxygen oxidoreductase, EC 1.9.3.1
   4 H+ + O2 + 4 Cytochrome c2+ → 2 H2O + 4 Cytochrome c3+  (cytosol)
   Genes: NP_414965.1

2. Ferrocytochrome c2:oxygen oxidoreductase, EC 1.9.3.1
   8 H+ [cytosol] + O2 [cytosol] + 4 Ferrocytochrome c2 [cytosol] → 2 H2O [cytosol] + 4 H+ [extracellular space] + 4 Ferricytochrome c2 [cytosol]
   Genes: NP_414964.1 and NP_414965.1

3. cytochrome-c oxidase (H+/e- = 2), EC 1.9.3.1
   6 H+ [cytosol] + 0.5 O2 [cytosol] + 2 Cytochrome c2+ [cytosol] → H2O [cytosol] + 2 Cytochrome c3+ [cytosol] + 4 H+ [extracellular space]
   Genes: NP_414964.1 and NP_414965.1

4. cytochrome-c oxidase (2 protons translocated), EC 1.9.3.1
   4 H+ [cytosol] + 0.5 O2 [cytosol] + 2 Cytochrome c2+ [cytosol] → H2O [cytosol] + 2 Cytochrome c3+ [cytosol] + 2 H+ [extracellular space]
   Genes: NP_414964.1 and NP_414965.1